Path2Models BMID000000140640: Ubiquinone and other terpenoid-quinone biosynthesis
Organism: Isosphaera pallida (strain ATCC 43644 / DSM 9630 / IS1B)
20 reactions and 17 genes.
The model assigns no subsystems; reactions are grouped by the KEGG pathway of their KEGG reaction, so a group may be only a fragment of its pathway. Arrows are two-way because the pipeline did not curate directions.

- 2-succinatobenzoate + H2O <=> (1R,6R)-2-(3-carboxylatopropanoyl)-6-hydroxycyclohexa-2,4-diene-1-carboxylate in the intracellular. (1R,6R)-6-hydroxy-2-succinylcyclohexa-2,4-diene-1-carboxylate hydrolyase (2-succinylbenzoate-forming) (EC 4.2.1.113), encoded by Isop_1294 or MetaCyc_GI5T_1308_MONOMER.
- (1R,6R)-2-(3-carboxylatopropanoyl)-6-hydroxycyclohexa-2,4-diene-1-carboxylate + pyruvate <=> 2-succinyl-5-enolpyruvyl-6-hydroxy-3-cyclohexene-1-carboxylate in the intracellular. 2-succinyl-6-hydroxy-2,4-cyclohexadiene-1-carboxylate synthase (EC 4.2.99.20), encoded by MetaCyc_GI5T_1744_MONOMER.
- H(+) + S-adenosyl-L-homocysteine + 2-Polyprenyl-6-methoxyphenol <=> S-adenosyl-L-methionine + 2-Polyprenyl-6-hydroxyphenol in the intracellular. S-adenosyl-L-methionine:3-polyprenylcatechol 1-O-methyltransferase (EC 2.1.1.222), encoded by Isop_0983.
- H2O + NADP(+) + 2-Polyprenyl-6-hydroxyphenol <=> H(+) + dioxygen + 2-Polyprenylphenol + NADPH in the intracellular. 2-polyprenylphenol,NADPH:oxygen oxidoreductase (6-hydroxylating), encoded by Isop_0150.
- H(+) + 4-Hydroxy-3-polyprenylbenzoate <=> CO(2) + 2-Polyprenylphenol in the intracellular. 4-hydroxy-3-polyprenylbenzoate carboxy-lyase (EC 4.1.1.-), encoded by Isop_1506 or Isop_1824.
- H(+) + 4-hydroxy-3-octaprenylbenzoate <=> CO(2) + 2-octaprenylphenol in the intracellular. 3-octaprenyl-4-hydroxybenzoate carboxy-lyase (EC 4.1.1.-), encoded by Isop_1506 or Isop_1824 or MetaCyc_GI5T_1524_MONOMER or MetaCyc_GI5T_1854_MONOMER.
- 3-(all-trans-octaprenyl)benzene-1,2-diol + H2O + NADP(+) <=> H(+) + 2-octaprenylphenol + dioxygen + NADPH in the intracellular. R04987 (EC 1.14.13.-), encoded by Isop_0150 or MetaCyc_GI5T_155_MONOMER.
- CO(2) + homogentisate <=> 3-(4-hydroxyphenyl)pyruvate + dioxygen in the intracellular. 4-Hydroxyphenylpyruvate:oxygen oxidoreductase (hydroxylating,decarboxylating) (EC 1.13.11.27), encoded by Isop_3260.
- 2-oxoglutarate + L-tyrosine zwitterion <=> 3-(4-hydroxyphenyl)pyruvate + L-glutamate in the intracellular. L-tyrosine:2-oxoglutarate aminotransferase (EC 2.6.1.1, 2.6.1.5, 2.6.1.57, 2.6.1.9), encoded by Isop_0587 or Isop_3604.
- H(+) + 2-methoxy-6-(all-trans-octaprenyl)phenol + S-adenosyl-L-homocysteine <=> S-adenosyl-L-methionine + 3-(all-trans-octaprenyl)benzene-1,2-diol in the intracellular. S-adenosyl-L-methionine:3-(all-trans-octaprenyl)benzene-1,2-diol 2-O-methyltransferase (EC 2.1.1.222, 2.1.1.64), encoded by Isop_0983.
- S-adenosyl-L-homocysteine + Ubiquinone <=> S-adenosyl-L-methionine + 2-Polyprenyl-3-methyl-5-hydroxy-6-methoxy-1,4-benzoquinone in the intracellular. R08781 (EC 2.1.1.114, 2.1.1.64), encoded by Isop_0983.
- H(+) + S-adenosyl-L-homocysteine + Ubiquinone-8 <=> S-adenosyl-L-methionine + 5-hydroxy-6-methoxy-3-methyl-2-octaprenyl-1,4-benzoquinone in the intracellular. R05614 (EC 2.1.1.64), encoded by Isop_0983.
- H(+) + Phylloquinone + S-adenosyl-L-homocysteine <=> S-adenosyl-L-methionine + demethylphylloquinone in the intracellular. R06859 (EC 2.1.1.163), encoded by Isop_0317.
- H(+) + S-adenosyl-L-homocysteine + Menaquinone <=> S-adenosyl-L-methionine + 2-Demethylmenaquinone in the intracellular. S-adenosyl-L-methione:demethylmenaquinone methyltransferase (EC 2.1.1.163), encoded by Isop_0317.
- S-adenosyl-L-homocysteine + 2-Polyprenyl-3-methyl-6-methoxy-1,4-benzoquinone <=> S-adenosyl-L-methionine + 2-Polyprenyl-6-methoxy-1,4-benzoquinone in the intracellular. R08774 (EC 2.1.1.201), encoded by Isop_0317.
- H(+) + S-adenosyl-L-homocysteine + 2-Octaprenyl-3-methyl-6-methoxy-1,4-benzoquinone <=> S-adenosyl-L-methionine + 6-methoxy-2-octaprenyl-1,4-benzoquinone in the intracellular. methyltransferase (EC 2.1.1.163, 2.1.1.201), encoded by Isop_0317.
- H(+) + diphosphate(3-) + 4-Hydroxy-3-polyprenylbenzoate <=> 4-hydroxybenzoate + all-trans-Polyprenyl diphosphate in the intracellular. Polyisopentenylpyrolinate:4-hydroxybenzoate nonaprenyltransferase (EC 2.5.1.-, 2.5.1.39), encoded by Isop_1508 or Isop_2786.
- 4-hydroxybenzoate + all-trans-Octaprenyl diphosphate <=> diphosphate(3-) + 4-hydroxy-3-octaprenylbenzoate in the intracellular. all-trans-octaprenyl-diphosphate:4-hydroxybenzoate 3-octaprenyltransferase (EC 2.5.1.-, 2.5.1.39), encoded by Isop_1508 or Isop_2786 or MetaCyc_GI5T_2827_MONOMER.
- H(+) + diphosphate(3-) + nonaprenyl-4-hydroxybenzoate <=> 4-hydroxybenzoate + Solanesyl diphosphate in the intracellular. solanesyl-diphosphate:4-hydroxybenzoate nonaprenyltransferase (EC 2.5.1.39), no gene assigned.
- all-trans-Hexaprenyl diphosphate + 4-hydroxybenzoate <=> diphosphate(3-) + 3-hexaprenyl-4-hydroxybenzoate in the intracellular. R05616 (EC 2.5.1.-, 2.5.1.39), no gene assigned.

Genes: Isop_1294, MetaCyc_GI5T_1308_MONOMER, Isop_0983, Isop_0150, MetaCyc_GI5T_155_MONOMER, Isop_1506, Isop_1824, MetaCyc_GI5T_1524_MONOMER, MetaCyc_GI5T_1854_MONOMER, Isop_3260, Isop_1508, Isop_2786, MetaCyc_GI5T_2827_MONOMER, Isop_0317, Isop_0587, Isop_3604, MetaCyc_GI5T_1744_MONOMER